Histidine metabolism in Clostridium indolis DSM 755
Subsystem of AGORA2 Clostridium indolis DSM 755, a genome-scale metabolic model of Clostridium indolis DSM 755, version 2.01. It holds 14 reactions and 23 genes.

1. ATP phosphoribosyltransferase, EC 2.4.2.17
   ATP + 5-Phospho-alpha-D-ribose 1-diphosphate => Diphosphate + 1-(5-Phosphoribosyl)-ATP  (cytosol)
   Genes: g.209340.CDS.5852 or (unknown gene and g.209340.CDS.5522)

2. phosphoribosyl-ATP pyrophosphatase, EC 3.6.1.31
   H2O + 1-(5-Phosphoribosyl)-ATP => H+ + Diphosphate + 1-(5-Phosphoribosyl)-AMP  (cytosol)
   Genes: g.209340.CDS.5182 and g.209340.CDS.5182

3. phosphoribosyl-AMP cyclohydrolase, EC 3.5.4.19
   H2O + 1-(5-Phosphoribosyl)-AMP => 1-(5-Phosphoribosyl)-5-[(5-phosphoribosylamino)methylideneamino]imidazole-4-carboxamide  (cytosol)
   Genes: g.209340.CDS.5182 and g.209340.CDS.5182

4. 1-(5-phosphoribosyl)-5-[(5-phosphoribosylamino)methylideneamino)imidazole-4-carboxamide isomerase, EC 5.3.1.16
   1-(5-Phosphoribosyl)-5-[(5-phosphoribosylamino)methylideneamino]imidazole-4-carboxamide <=> 5-[(5-phospho-1-deoxyribulos-1-ylamino)methylideneamino]-1-(5-phosphoribosyl)imidazole-4-carboxamide  (cytosol)
   Genes: g.209340.CDS.5764

5. Imidazole-glycerol-3-phosphate synthase, EC 2.4.2.-
   L-glutamine + 5-[(5-phospho-1-deoxyribulos-1-ylamino)methylideneamino]-1-(5-phosphoribosyl)imidazole-4-carboxamide => 5-Amino-1-(5-Phospho-D-ribosyl)imidazole-4-carboxamide + D-erythro-1-(Imidazol-4-yl)glycerol 3-phosphate + L-glutamate + H+  (cytosol)
   Genes: g.209340.CDS.3450 and g.209340.CDS.3813

6. imidazoleglycerol-phosphate dehydratase, EC 4.2.1.19
   D-erythro-1-(Imidazol-4-yl)glycerol 3-phosphate => H2O + 3-(Imidazol-4-yl)-2-oxopropyl phosphate  (cytosol)
   Genes: g.209340.CDS.5392

7. Histidinol-phosphate aminotransferase (EC 2.6.1.9)
   2-Oxoglutarate + L-Histidinol phosphate <=> L-glutamate + 3-(Imidazol-4-yl)-2-oxopropyl phosphate  (cytosol)
   Genes: (g.209340.CDS.6097 or g.209340.CDS.4327) and g.209340.CDS.4327

8. formimidoylglutamase, EC 3.5.3.8
   N-Formimidoyl-L-glutamate + H2O + H+ => Formamide + L-glutamate  (cytosol)
   Genes: g.209340.CDS.4752

9. histidinol-phosphatase, EC 3.1.3.15
   H2O + L-Histidinol phosphate => L-Histidinol + phosphate  (cytosol)
   Genes: g.209340.CDS.2765 or g.209340.CDS.222 or g.209340.CDS.951

10. histidinol dehydrogenase, EC 1.1.1.23
   H2O + L-Histidinol + 2 NAD+ => 3 H+ + L-histidine + 2 NADH  (cytosol)
   Genes: g.209340.CDS.5104

11. L-histidinol:NAD+ oxidoreductase
   L-Histidinol + NAD+ <=> H+ + L-Histidinal + NADH  (cytosol)
   Genes: g.209340.CDS.5104 or g.209340.CDS.5104

12. L-histidinal:NAD+ oxidoreductase
   H2O + L-Histidinal + NAD+ => 2 H+ + L-histidine + NADH  (cytosol)
   Genes: g.209340.CDS.5104 or g.209340.CDS.5104

13. iad[c] amidohydrolase, EC 3.5.1.4
   H2O + Indole-3-acetamide => indole-3-acetate + Ammonium  (cytosol)
   Genes: g.209340.CDS.5416

14. Urocanase, EC 4.2.1.49
   H2O + Urocanate => 4-Imidazolone-5-propanoate  (cytosol)
   Genes: g.209340.CDS.3884 or g.209340.CDS.5398 or g.209340.CDS.1348 or g.209340.CDS.1065 or g.209340.CDS.5850 or g.209340.CDS.5528 or g.209340.CDS.508 or g.209340.CDS.1726